Ubiquinone and other terpenoid-quinone biosynthesis in Blochmannia pennsylvanicus (strain BPEN)
Subsystem of Path2Models BMID000000140698, a genome-scale metabolic model of Blochmannia pennsylvanicus (strain BPEN). It holds 19 reactions and 10 genes.
The model assigns no subsystems; reactions are grouped by the KEGG pathway of their KEGG reaction, so a group may be only a fragment of its pathway. Arrows are two-way because the pipeline did not curate directions.

1. S-adenosyl-L-methionine:3-(all-trans-octaprenyl)benzene-1,2-diol 2-O-methyltransferase, EC 2.1.1.222, 2.1.1.64
   H(+) + 2-methoxy-6-(all-trans-octaprenyl)phenol + S-adenosyl-L-homocysteine ⇌ S-adenosyl-L-methionine + 3-(all-trans-octaprenyl)benzene-1,2-diol  (intracellular)
   Genes: BPEN_493

2. R04987, EC 1.14.13.-
   3-(all-trans-octaprenyl)benzene-1,2-diol + H2O + NADP(+) ⇌ H(+) + 2-octaprenylphenol + dioxygen + NADPH  (intracellular)
   Genes: BPEN_648

3. 3-octaprenyl-4-hydroxybenzoate carboxy-lyase, EC 4.1.1.-
   H(+) + 4-hydroxy-3-octaprenylbenzoate ⇌ CO(2) + 2-octaprenylphenol  (intracellular)
   Genes: BPEN_386 or BPEN_647

4. 4-hydroxy-3-polyprenylbenzoate carboxy-lyase, EC 4.1.1.-
   H(+) + 4-Hydroxy-3-polyprenylbenzoate ⇌ CO(2) + 2-Polyprenylphenol  (intracellular)
   Genes: BPEN_386 or BPEN_647

5. 2-polyprenylphenol,NADPH:oxygen oxidoreductase (6-hydroxylating)
   H2O + NADP(+) + 2-Polyprenyl-6-hydroxyphenol ⇌ H(+) + dioxygen + 2-Polyprenylphenol + NADPH  (intracellular)
   Genes: BPEN_648

6. R08773, EC 1.14.13.-
   H2O + 2-Polyprenyl-6-methoxy-1,4-benzoquinone ⇌ dioxygen + 2-Polyprenyl-6-methoxyphenol  (intracellular)
   Genes: BPEN_266

7. S-adenosyl-L-methionine:3-polyprenylcatechol 1-O-methyltransferase, EC 2.1.1.222
   H(+) + S-adenosyl-L-homocysteine + 2-Polyprenyl-6-methoxyphenol ⇌ S-adenosyl-L-methionine + 2-Polyprenyl-6-hydroxyphenol  (intracellular)
   Genes: BPEN_493

8. R08781, EC 2.1.1.114, 2.1.1.64
   S-adenosyl-L-homocysteine + Ubiquinone ⇌ S-adenosyl-L-methionine + 2-Polyprenyl-3-methyl-5-hydroxy-6-methoxy-1,4-benzoquinone  (intracellular)
   Genes: BPEN_493

9. R08775, EC 1.14.13.-
   H2O + NADP(+) + 2-Polyprenyl-3-methyl-5-hydroxy-6-methoxy-1,4-benzoquinone ⇌ H(+) + dioxygen + NADPH + 2-Polyprenyl-3-methyl-6-methoxy-1,4-benzoquinone  (intracellular)
   Genes: BPEN_326

10. R08774, EC 2.1.1.201
   S-adenosyl-L-homocysteine + 2-Polyprenyl-3-methyl-6-methoxy-1,4-benzoquinone ⇌ S-adenosyl-L-methionine + 2-Polyprenyl-6-methoxy-1,4-benzoquinone  (intracellular)
   Genes: BPEN_649

11. R05614, EC 2.1.1.64
   H(+) + S-adenosyl-L-homocysteine + Ubiquinone-8 ⇌ S-adenosyl-L-methionine + 5-hydroxy-6-methoxy-3-methyl-2-octaprenyl-1,4-benzoquinone  (intracellular)
   Genes: BPEN_493

12. 2-Octaprenyl-3-methyl-6-methoxy-1,4-benzoquinone ,NADPH2:oxygen oxidoreductase, EC 1.14.13.-
   H2O + NADP(+) + 5-hydroxy-6-methoxy-3-methyl-2-octaprenyl-1,4-benzoquinone ⇌ H(+) + dioxygen + NADPH + 2-Octaprenyl-3-methyl-6-methoxy-1,4-benzoquinone  (intracellular)
   Genes: BPEN_326

13. methyltransferase, EC 2.1.1.163, 2.1.1.201
   H(+) + S-adenosyl-L-homocysteine + 2-Octaprenyl-3-methyl-6-methoxy-1,4-benzoquinone ⇌ S-adenosyl-L-methionine + 6-methoxy-2-octaprenyl-1,4-benzoquinone  (intracellular)
   Genes: BPEN_649

14. R04989, EC 1.14.13.-
   2-methoxy-6-(all-trans-octaprenyl)phenol + dioxygen + NADPH ⇌ 6-methoxy-2-octaprenyl-1,4-benzoquinone + H2O + NADP(+)  (intracellular)
   Genes: BPEN_266

15. R06859, EC 2.1.1.163
   H(+) + Phylloquinone + S-adenosyl-L-homocysteine ⇌ S-adenosyl-L-methionine + demethylphylloquinone  (intracellular)
   Genes: BPEN_649

16. S-adenosyl-L-methione:demethylmenaquinone methyltransferase, EC 2.1.1.163
   H(+) + S-adenosyl-L-homocysteine + Menaquinone ⇌ S-adenosyl-L-methionine + 2-Demethylmenaquinone  (intracellular)
   Genes: BPEN_649

17. L-tyrosine:2-oxoglutarate aminotransferase, EC 2.6.1.1, 2.6.1.5, 2.6.1.57, 2.6.1.9
   2-oxoglutarate + L-tyrosine zwitterion ⇌ 3-(4-hydroxyphenyl)pyruvate + L-glutamate  (intracellular)
   Genes: BPEN_434 or BPEN_479

18. Polyisopentenylpyrolinate:4-hydroxybenzoate nonaprenyltransferase, EC 2.5.1.-, 2.5.1.39
   H(+) + diphosphate(3-) + 4-Hydroxy-3-polyprenylbenzoate ⇌ 4-hydroxybenzoate + all-trans-Polyprenyl diphosphate  (intracellular)
   Genes: BPEN_025

19. all-trans-octaprenyl-diphosphate:4-hydroxybenzoate 3-octaprenyltransferase, EC 2.5.1.-, 2.5.1.39
   4-hydroxybenzoate + all-trans-Octaprenyl diphosphate ⇌ diphosphate(3-) + 4-hydroxy-3-octaprenylbenzoate  (intracellular)
   Genes: BPEN_025

Genes: BPEN_493, BPEN_648, BPEN_386, BPEN_647, BPEN_025, BPEN_649, BPEN_266, BPEN_326, BPEN_434, BPEN_479